ecoli (jotech/gapseq): L-glutamate biosynthesis I
Organism: an organism or community that the file does not name
5 reactions and 9 genes.

- H2O + L-Glutamine → NH3 + L-Glutamate in the cytosol. L-Glutamine amidohydrolase (EC 3.5.1.38, 3.5.1.1), encoded by NP_416527.1 or NP_416281.1.
- H2O + NADP + L-Glutamate ⇌ H+ + NH3 + NADPH + 2-Oxoglutarate in the cytosol. L-Glutamate:NADP+ oxidoreductase (deaminating) (EC 1.4.1.3, 1.4.1.4), encoded by ((NP_416963.1 or NP_417363.2 or NP_417680.1) and NP_417679.2) or NP_416275.1.
- H2O + L-Asparagine → NH3 + L-Aspartate in the cytosol. L-Asparagine amidohydrolase (EC 3.5.1.38, 3.5.1.1), encoded by NP_416527.1 or NP_416281.1.
- L-Aspartate → NH3 + Fumarate in the cytosol. L-Aspartate ammonia-lyase (EC 4.3.1.1), encoded by NP_416527.1 or NP_416128.1 or NP_416281.1 or NP_418562.4.
- H2O + D-Glutamine → NH3 + D-Glutamate in the cytosol. D-Glutamine amidohydrolase (EC 3.5.1.38, 3.5.1.1), encoded by NP_416527.1 or NP_416281.1.